AGORA2 Salmonella enterica subsp enterica serovar Heidelberg str CFSAN00325: Pyrimidine catabolism
Organism: Salmonella enterica subsp enterica serovar Heidelberg str CFSAN00325
12 reactions and 8 genes.

1. Cytosine Deaminase (CSND), EC 3.5.4.1
   cytosine + H2O + H+ → Ammonium + uracil  (cytosol)
   Genes: CFSAN00325_RS29800

2. Pyrimidine-Nucleoside Phosphorylase (Uracil) (PYNP2r), EC 2.4.2.2, 2.4.2.3
   phosphate + Uridine ⇌ alpha-D-Ribose 1-phosphate + uracil  (cytosol)
   Genes: CFSAN00325_RS37450

3. DUTP Diphosphatase (DUTPDP), EC 3.6.1.-, 3.6.1.23, 3.6.1.9
   dUTP + H2O → dUMP + H+ + Diphosphate  (cytosol)
   Genes: CFSAN00325_RS27335

4. 5-Nucleotidase (dUMP) (NTD1), EC 3.1.3.5, 3.1.3.89
   dUMP + H2O → Deoxyuridine + phosphate  (cytosol)
   Genes: (CFSAN00325_RS35640 or CFSAN00325_RS44870) or CFSAN00325_RS33230

5. 5-Methylcytosine aminohydrolase (MCSNAH1r), EC 3.5.4.1
   5-Methylcytosine + H2O + H+ → Ammonium + Thymine  (cytosol)
   Genes: CFSAN00325_RS29800

6. Thymidine Phosphorylase (TMDPP), EC 2.4.2.2, 2.4.2.4
   phosphate + Thymidine ⇌ 2-Deoxy-D-ribose 1-phosphate + Thymine  (cytosol)
   Genes: CFSAN00325_RS41365

7. 5-Nucleotidase (UMP) (NTD2), EC 3.1.3.5
   H2O + UMP → phosphate + Uridine  (cytosol)
   Genes: CFSAN00325_RS44870 or CFSAN00325_RS35640

8. 5-Nucleotidase (dCMP) (NTD3), EC 3.1.3.5, 3.1.3.89
   dCMP + H2O → Deoxycytidine + phosphate  (cytosol)
   Genes: CFSAN00325_RS35640 or CFSAN00325_RS44870

9. Deoxycytidine Deaminase (DCYTD), EC 3.5.4.5
   Deoxycytidine + H2O + H+ → Deoxyuridine + Ammonium  (cytosol)
   Genes: CFSAN00325_RS30355

10. 5-Nucleotidase (CMP) (NTD4), EC 3.1.3.5, 3.1.3.91
   CMP + H2O → Cytidine + phosphate  (cytosol)
   Genes: CFSAN00325_RS44870 or CFSAN00325_RS35640

11. Cytidine Deaminase (CYTD), EC 3.5.4.5
   Cytidine + H2O + H+ → Ammonium + Uridine  (cytosol)
   Genes: CFSAN00325_RS30355

12. 5-Nucleotidase (dTMP) (NTD5), EC 3.1.3.35, 3.1.3.5, 3.1.3.89
   dTMP + H2O → phosphate + Thymidine  (cytosol)
   Genes: CFSAN00325_RS44870 or CFSAN00325_RS35640